One subsystem of 469618.10 (emmamglass/PATHGENN), a genome-scale metabolic model of Fusobacterium varium ATCC 27725: 11 reactions and 12 genes.
The model file names no subsystems; reactions are grouped by the subsystem or pathway that their identifiers have in BiGG, VMH, KEGG or MetaCyc, so a group may be only a fragment of its pathway.
The model names genes by KEGG entries, such as mfun:GXM21_01325. These are probably homologs, not this organism's own genes.

- H2O + GTP => 8-amino-2,12,12-trihydroxy-4,4a,5a,6,9,10,11,11a,12,12a-decahydro-[1,3,2]dioxaphosphinino[4',5':5,6]pyrano[3,2-g]pteridine 2-oxide + PPi + H+ in the cytosol. Molybdenum Cofactor Biosynthesis Protein 1 (EC 4.1.99.18), encoded by mfun:GXM21_01325 or fva:FV113G1_14010 or swp:swp_5009 or hcv:FTV88_2809 or mtuh:I917_06110.
- H2O + GTP => Formamidopyrimidine nucleoside triphosphate + H+ in the cytosol. Gtp 8,9-Hydrolase (EC 3.5.4.16), encoded by ful:C4N20_09500 or ful:C4N20_06915.
- H2O + Formamidopyrimidine nucleoside triphosphate <=> 2,5-Diaminopyrimidine nucleoside triphosphate + Formate + H+ in the cytosol. Formamidopyrimidine Nucleoside Triphosphate Amidohydrolase (EC 3.5.4.16), encoded by ful:C4N20_09500 or ful:C4N20_06915.
- 2,5-Diaminopyrimidine nucleoside triphosphate <=> 2,5-Diamino-6-(5'-triphosphoryl-3',4'-trihydroxy-2'-oxopentyl)- amino-4-oxopyrimidine in the cytosol. 2,5-Diaminopyrimidine Nucleoside Triphosphate Mutase (EC 3.5.4.16), encoded by ful:C4N20_09500 or ful:C4N20_06915.
- 2,5-Diamino-6-(5'-triphosphoryl-3',4'-trihydroxy-2'-oxopentyl)- amino-4-oxopyrimidine => 7,8-Dihydroneopterin 3'-triphosphate + H2O in the cytosol. 2-Amino-4-Hydroxy-6-(Erythro-1,2,3-Trihydroxypropyl) Dihydropteridine Triphosphate Hydrolase (EC 3.5.4.16), encoded by ful:C4N20_09500 or ful:C4N20_06915.
- 3 H2O + 7,8-Dihydroneopterin 3'-triphosphate => 3 Phosphate + 2 H+ + Dihydroneopterin in the cytosol. 2-Amino-4-Hydroxy-6-(Erythro-1,2,3-Trihydroxypropyl) Dihydropteridine Triphosphate Phosphohydrolase (Alkaline Optimum) (EC 3.1.3.1), encoded by fva:FV113G1_35080.
- Dihydroneopterin <=> Glycolaldehyde + 6-hydroxymethyl dihydropterin in the cytosol. Dihydroneopterin Aldolase (EC 4.1.2.25), encoded by ful:C4N20_09505.
- 6-hydroxymethyl dihydropterin + ATP <=> 2-Amino-4-hydroxy-6-hydroxymethyl-7-8-dihydropteridinediphosphate + AMP + 2 H+ in the cytosol. 2-amino-4-hydroxy-6-hydroxymethyldihydropteridine diphosphokinase (EC 2.7.6.3), encoded by ful:C4N20_09505.
- ABEE + 2-Amino-4-hydroxy-6-hydroxymethyl-7-8-dihydropteridinediphosphate => Dihydropteroate + PPi in the cytosol. (2-amino-4-hydroxy-7,8-dihydropteridin-6-yl)methyl-diphosphate:4-aminobenzoate 2-amino-4-hydroxydihydropteridine-6-methenyltransferase (EC 2.5.1.15), encoded by fva:FV113G1_28510.
- ABEE + 6-hydroxymethyl dihydropterin <=> H2O + Dihydropteroate in the cytosol. 2-Amino-4-hydroxy-6-hydroxymethyl-7,8-dihydropteridine:4- (EC 2.5.1.15), encoded by fva:FV113G1_28510.
- ATP + L-Glutamate + Dihydropteroate => ADP + Phosphate + H+ + Dihydrofolate in the cytosol. 7,8-dihydrofolate synthetase (EC 6.3.2.12, 6.3.2.17), encoded by aoc:Aocu_06810 or fva:FV113G1_14150.

Genes: ful:C4N20_09505, fva:FV113G1_28510, mfun:GXM21_01325, fva:FV113G1_14010, swp:swp_5009, hcv:FTV88_2809, mtuh:I917_06110, ful:C4N20_09500, ful:C4N20_06915, aoc:Aocu_06810, fva:FV113G1_14150, fva:FV113G1_35080

Subsystem: Folate biosynthesis